AGORA2 Escherichia coli 9 0111: Pentose and glucuronate interconversions
Organism: Escherichia coli 9 0111
31 reactions and 51 genes.

- 2-Dehydro-3-deoxy-L-pentonate <=> glycolaldehyde + Pyruvate in the cytosol. 2-dehydro-3-deoxy-D-pentonate aldolase, encoded by WP_001198699.1.
- 2-Dehydro-3-deoxy-D-fuconate <=> (R)-lactaldehyde + Pyruvate in the cytosol. 2-Dehydro-3-deoxy-D-fuconate glycolaldehyde, encoded by WP_001198699.1.
- H+ + (R)-lactaldehyde + NADH <=> (R)-propane-1,2-diol + NAD+ in the cytosol. lacaldehyde reductase (R-propane-1,2-diol forming) (EC 1.1.1.77), encoded by WP_000013588.1 or EC90111_RS23270.
- H+ + (R)-lactaldehyde + NADPH <=> (R)-propane-1,2-diol + NADP+ in the cytosol. Lacaldehyde reductase (R-propane-1,2-diol forming), NADPH (EC 1.1.1.21), encoded by EC90111_RS19850.
- D-ribulose 5-phosphate(2-) <=> D-Arabinose 5-phosphate in the cytosol. arabinose-5-phosphate isomerase (EC 5.3.1.13), encoded by (EC90111_RS23355 or EC90111_RS06380 or EC90111_RS09200) or EC90111_RS23510.
- D-Arabinose + ATP <=> ADP + D-Arabinose 5-phosphate + H+ in the cytosol. ATP:D-arabinose 5-phosphotransferase, encoded by EC90111_RS04945.
- D-Altronate => 2-Dehydro-3-deoxy-D-gluconate + H2O in the cytosol. altronate hydrolase (EC 4.2.1.7), encoded by EC90111_RS06910 or WP_001199376.1.
- 2-Dehydro-3-deoxy-D-gluconate + ATP => 2-Dehydro-3-deoxy-D-gluconate 6-phosphate + ADP + H+ in the cytosol. 2-dehydro-3-deoxygluconokinase (EC 2.7.1.178, 2.7.1.45), encoded by EC90111_RS10735.
- 2-Dehydro-3-deoxy-D-gluconate + NAD+ <=> 2,5-Diketo-3-deoxy-D-gluconate + H+ + NADH in the cytosol. 2-deoxy-D-gluconate 3-dehydrogenase, encoded by EC90111_RS23505 or WP_000603512.1.
- L-arabinose <=> L-Ribulose in the cytosol. L-arabinose isomerase (EC 5.3.1.4), encoded by (WP_000151734.1 or EC90111_RS01470) or (EC90111_RS15340 or WP_001170701.1 or EC90111_RS20070).
- 2-Deoxy-D-gluconate + NAD+ <=> 3-Dehydro-2-deoxy-D-gluconate + H+ + NADH in the cytosol. 2-deoxy-D-gluconate 3-dehydrogenase, encoded by EC90111_RS23505 or WP_000603512.1.
- D-ribose <=> D-ribulose in the cytosol. D ribose aldose ketose isomerase, encoded by EC90111_RS17575.
- L-Galactono-1,4-lactone + O2 <=> L-ascorbate + Hydrogen peroxide + H+ in the cytosol. L-Galactono-1,4-lactone:oxygen 3-oxidoreductase, encoded by WP_000853970.1.
- D-gluconate + NAD+ <=> 5-Dehydro-D-gluconate + H+ + NADH in the cytosol. D-Gluconate:NAD+ 5-oxidoreductase, encoded by WP_000998695.1.
- gamma-D-Galactonolactone + H2O <=> D-Galactonate + H+ in the cytosol. D-Galactono-1,4-lactone hydroxyacylhydrolase, encoded by WP_000635555.1.
- ATP + D-Galacturonate <=> ADP + D-Galacturonate 1-phosphate in the cytosol. ATP:D-galacturonate 1-phosphotransferase, encoded by WP_001295424.1.
- D-glucuronate <=> D-Fructuronate in the cytosol. glucuronate isomerase (D-glucuronate) (EC 5.3.1.12), encoded by WP_000187441.1 or EC90111_RS06905.
- D-Mannonate + NAD+ <=> D-Fructuronate + H+ + NADH in the cytosol. Mannonate oxidoreductase (EC 1.1.1.57), encoded by (WP_000848216.1 or WP_000527760.1 or EC90111_RS08215 or EC90111_RS09575) or WP_000208184.1.
- D-Galacturonate <=> D-Tagaturonate in the cytosol. glucuronate isomerase (D-galacturonate) (EC 5.3.1.12), encoded by EC90111_RS06905 or WP_000187441.1.
- D-Altronate + NAD+ <=> H+ + NADH + D-Tagaturonate in the cytosol. tagaturonate reductase (EC 1.1.1.58), encoded by EC90111_RS09705 or WP_000854605.1.
- 3-keto-L-gulonate-6-phosphate + H+ => CO2 + L-Xylulose 5-phosphate in the cytosol. 3-keto-L-gulonate 6-phosphate decarboxylase (EC 4.1.1.85), encoded by EC90111_RS08755.
- L-Ribulose 5-phosphate <=> L-Xylulose 5-phosphate in the cytosol. L-ribulose-5-phosphate 3-epimerase (EC 5.1.3.22, 5.-.-.-), encoded by 869686.4.2254_38.peg.
- D-Mannonate => 2-Dehydro-3-deoxy-D-gluconate + H2O in the cytosol. D-mannonate hydrolyase (EC 4.2.1.8), encoded by WP_000438582.1 or EC90111_RS08220.
- ATP + D-ribulose 5-phosphate(2-) <=> ADP + H+ + D-Ribulose 1,5-bisphosphate in the cytosol. ATP:D-ribulose-5-phosphate 1-phosphotransferase (EC 2.7.1.19), encoded by WP_001274680.1 or EC90111_RS05915.
- L-Ribulose 5-phosphate <=> D-xylulose 5-phosphate(2-) in the cytosol. L-ribulose-phosphate 4-epimerase (EC 5.1.3.4), encoded by WP_000893135.1 or EC90111_RS01475 or WP_000888668.1.
- ATP + L-xylulose <=> ADP + H+ + L-Xylulose 1-phosphate in the cytosol. Rhamnulokinase (EC 2.7.1.5), encoded by WP_000144072.1 or EC90111_RS18305.
- UDPglucose <=> H2O + UDP-4-dehydro-6-deoxy-D-glucose in the cytosol. UDP-glucose 4,6-hydro-lyase (UDP-4-dehydro-6-deoxy-D-glucose-forming), encoded by WP_000438582.1 or EC90111_RS08220.
- H2O + 2 NAD+ + UDPglucose <=> 3 H+ + 2 NADH + UDP-D-glucuronate in the cytosol. UDPglucoseNAD+ oxidoreductase (EC 1.1.1.22), encoded by EC90111_RS19975 or WP_000704881.1.
- aldehydo-D-xylose <=> D-xylulose in the cytosol. xylose isomerase (EC 5.3.1.5), encoded by (WP_001149592.1 or EC90111_RS10490) or (EC90111_RS19285 or WP_000790008.1).
- 3-dehydro-L-gulonate + NADP+ <=> (4R,5S)-4,5,6-trihydroxy-2,3-dioxohexanoate + H+ + NADPH in the cytosol. 3-Dehydro-L-gulonate:NAD+ 2-oxidoreductase (EC 1.1.1.130), encoded by EC90111_RS10440 or EC90111_RS10440.
- (4R,5S)-4,5,6-trihydroxy-2,3-dioxohexanoate + H+ + NADH => 3-dehydro-L-gulonate + NAD+ in the cytosol. 2,3 dioxo-L-gulonate reductase (EC 1.1.1.-), encoded by EC90111_RS10440 or EC90111_RS10440.

Genes: WP_001198699.1, EC90111_RS10440, EC90111_RS23355, EC90111_RS06380, EC90111_RS09200, EC90111_RS23510, EC90111_RS06910, WP_001199376.1, EC90111_RS04945, WP_000151734.1, EC90111_RS01470, EC90111_RS15340, WP_001170701.1, EC90111_RS20070, EC90111_RS10735, EC90111_RS23505, WP_000603512.1, EC90111_RS17575, WP_000853970.1, WP_000998695.1, WP_000635555.1, WP_001295424.1, WP_000187441.1, EC90111_RS06905, EC90111_RS08755, WP_000013588.1, EC90111_RS23270, EC90111_RS19850, WP_000848216.1, WP_000527760.1, EC90111_RS08215, EC90111_RS09575, WP_000208184.1, WP_000438582.1, EC90111_RS08220, WP_001274680.1, EC90111_RS05915, 869686.4.2254_38.peg, WP_000893135.1, EC90111_RS01475, WP_000888668.1, WP_000144072.1, EC90111_RS18305, EC90111_RS09705, WP_000854605.1, EC90111_RS19975, WP_000704881.1, WP_001149592.1, EC90111_RS10490, EC90111_RS19285, WP_000790008.1